One subsystem of KBase model GCF_001315015.1, a genome-scale metabolic model of Azospirillum brasilense: 3 reactions and 3 genes.
The model file names no subsystems; reactions are grouped by the subsystem or pathway that their identifiers have in BiGG, VMH, KEGG or MetaCyc, so a group may be only a fragment of its pathway.

1. alanine racemase, EC 5.1.1.1
   L-Alanine <-> D-Alanine  (cytosol)
   Genes: AMK58_RS24850 and AMK58_RS07365

2. D-Alanine:2-oxoglutarate aminotransferase, EC 2.6.1.21
   2-Oxoglutarate + D-Alanine <-> Pyruvate + D-Glutamate  (cytosol)
   Genes: AMK58_RS17595

3. D-AlanineD-Alanine ligase (ADP-forming), EC 6.3.2.4
   ATP + 2 D-Alanine -> ADP + Phosphate + H+ + Ala-Ala  (cytosol)

Subsystem: D-Alanine metabolism